One subsystem of 2702.423 (emmamglass/bacterialvaginosis_interactions), a genome-scale metabolic model of Gardnerella vaginalis: 4 reactions and 11 genes.
The model file names no subsystems; reactions are grouped by the subsystem or pathway that their identifiers have in BiGG, VMH, KEGG or MetaCyc, so a group may be only a fragment of its pathway.
Gene identifiers with a prefix, such as tvo:TVG1183005, appear to be sequence matches in KEGG and can belong to other species.

1. Hydrogen selenide:NADP+ oxidoreductase, EC 1.8.1.-, 1.8.1.9
   Selenite + 3 NADPH + 4 H+ <-> Selenide + 3 H2O + 3 NADP  (cytosol)
   Genes: tvo:TVG1183005 or gvg:HMPREF0421_20118 or tsm:ASU32_13775 or cmr:Cycma_1744

2. methaneselenol:NADP+ oxidoreductase, EC 1.8.1.9
   Methylselenic acid + 2 NADPH + 3 H+ <-> Methaneselenol + 2 H2O + 2 NADP  (cytosol)
   Genes: tvo:TVG1183005 or gvg:HMPREF0421_20118 or tsm:ASU32_13775 or cmr:Cycma_1744

3. ATP:selenate adenylyltransferase, EC 2.7.7.4
   Selenate + ATP <-> PPi + Adenylylselenate  (cytosol)
   Genes: pmob:HG718_01310 or azt:TSH58p_03810 or rpe:RPE_1761 or gak:X907_0578 or abq:ABAZ39_06030

4. 5-methyltetrahydropteroyltri-L-glutamate:L-selenohomocysteine Se-methyltransferase, EC 2.1.1.13, 2.1.1.14
   5-Methyltetrahydropteroyltri-L-glutamate + Selenohomocysteine <-> Tetrahydropteroyltri-L-glutamate + Selenomethionine  (cytosol)
   Genes: daa:AKL17_2636 or gvh:HMPREF9231_0819

Subsystem: Selenocompound metabolism